Citric acid cycle in Enterococcus faecium 9730219 1
Subsystem of AGORA2 Enterococcus faecium 9730219 1, a genome-scale metabolic model of Enterococcus faecium 9730219 1, version 2.01. It holds 7 reactions and 6 genes.

1. Malate Dehydrogenase (MDH), EC 1.1.1.299, 1.1.1.37
   L-malate + NAD+ ⇌ H+ + NADH + Oxaloacetate  (cytosol)
   Genes: 1157429.3.2423_38.peg or 1157429.3.816_38.peg

2. phosphoenolpyruvate carboxykinase (PPCKr), EC 4.1.1.49
   ATP + Oxaloacetate ⇌ ADP + CO2 + Phosphoenolpyruvate  (cytosol)
   Genes: SG7_RS10580

3. malic enzyme (NAD) (ME1), EC 1.1.1.38
   L-malate + NAD+ → CO2 + NADH + Pyruvate  (cytosol)
   Genes: SG7_RS09620

4. fumarate reductase (FRD2), EC 1.3.99.1
   Fumarate + Menaquinol 8 → Menaquinone 8 + Succinate  (cytosol)
   Genes: 1157429.3.1387_22.peg

5. succinate dehydrogenase (SUCD1), EC 1.3.5.2
   FAD + Succinate ⇌ FADH2 + Fumarate  (cytosol)
   Genes: SG7_RS09775

6. fumarate reductase (FRD3), EC 1.3.99.1
   2-Demethylmenaquinol 8 + Fumarate → 2-Demethylmenaquinone 8 + Succinate  (cytosol)
   Genes: 1157429.3.1387_22.peg

7. fumarate reductase (FRD7), EC 1.3.99.1
   Fumarate + Ubiquinol-8 → Ubiquinone-8 + Succinate  (cytosol)